One subsystem of iCTH669 (Wheaties91/ctherm_tsacch_coculture), a genome-scale metabolic model of an organism or community that the file does not name: 14 reactions and 15 genes.
The model file names no subsystems; reactions are grouped by the subsystem or pathway that their identifiers have in BiGG, VMH, KEGG or MetaCyc, so a group may be only a fragment of its pathway.

- ATP_c + ribose 5 phosphate c -> AMP_c + 5-Phospho-alpha-D-ribose 1-diphosphate in the cytosol. Phosphoribosylpyrophosphate synthetase (EC 2.7.6.1), encoded by GenBank_ribose__phosphate_pyrophosphokinase_Clo1313_0218.
- ATP_c + 5-Phospho-alpha-D-ribose 1-diphosphate -> PPi_c + Phosphoribosyl ATP c in the cytosol. ATP phosphoribosyltransferase (EC 2.4.2.17), encoded by GenBank_histidyl__tRNA_synthetase_2_Clo1313_0421 or GenBank_ATP_phosphoribosyltransferase_Clo1313_0422.
- H2O_c + Phosphoribosyl ATP c -> 2 H plus c + PPi_c + Phosphoribosyl AMP c in the cytosol. Phosphoribosyl-ATP pyrophosphatase (EC 3.6.1.31), encoded by GenBank_phosphoribosyl__ATP_diphosphatase_Clo1313_0430.
- H plus c + L Histidine c -> CO2_c + Histamine_c in the cytosol. Histidine decarboxylase (EC 4.1.1.22, 4.1.1.28), encoded by GenBank_Pyridoxal__dependent_decarboxylase_Clo1313_0579.
- H2O_c + Phosphoribosyl AMP c -> phosphoribosylformiminoaicar phosphate c in the cytosol. Phosphoribosyl-AMP cyclohydrolase (EC 3.5.4.19), encoded by GenBank_phosphoribosyl__ATP_diphosphatase_Clo1313_0430.
- phosphoribosylformiminoaicar phosphate c -> phosphoribulosylformimino AICAR phosphate c in the cytosol. 1-(5-phosphoribosyl)-5-[(5-phosphoribosylamino)methylideneamino)imidazole-4-carboxamide isomerase (EC 5.3.1.16), encoded by GenBank_phosphoribosylformimino__5__aminoimidazole_carboxamide_ribotide_isomerase_Clo1313_0428.
- L Glutamine c + phosphoribulosylformimino AICAR phosphate c -> AICAR_c + D erythro imidazol glycerol phosphate c + L Glutamate c + H plus c in the cytosol. Imidazole-glycerol-3-phosphate synthase (EC 2.4.2.-, 4.1.3.-), encoded by GenBank_imidazole_glycerol_phosphate_synthase,_glutamine_amidotransferase_subunit_Clo1313_0427 or GenBank_imidazoleglycerol_phosphate_synthase,_cyclase_subunit_Clo1313_0429.
- D erythro imidazol glycerol phosphate c -> H2O_c + imidazole acetol phosphate c in the cytosol. Imidazoleglycerol-phosphate dehydratase (EC 4.2.1.19), encoded by GenBank_Imidazoleglycerol__phosphate_dehydratase_Clo1313_0425.
- L-Histidinal + H2O_c + NAD_c -> 2 H plus c + L Histidine c + NADH_c in the cytosol. L-histidinal:NAD+ oxidoreductase (EC 1.1.1.23), encoded by GenBank_histidinol_dehydrogenase_Clo1313_0423.
- L Carnosine c + H2O_c <-> beta Alanine c + L Histidine c in the cytosol. Nalpha-(beta-alanyl)-L-histidine hydrolase (EC 3.4.13.3, 3.4.13.20), encoded by GenBank_aminoacyl__histidine_dipeptidase_Clo1313_0700.
- H2O_c + L histidinol phosphate c -> L Histidinol c + Phosphate_c in the cytosol. Histidinol-phosphatase (EC 3.1.3.15), encoded by GenBank_histidinol_phosphate_phosphatase_HisJ_family_Clo1313_1499.
- L Histidinol c + NAD_c -> L-Histidinal + H plus c + NADH_c in the cytosol. L-Histidinol:NAD+ oxidoreductase (EC 1.1.1.23), encoded by GenBank_histidinol_dehydrogenase_Clo1313_0423.
- H2O_c + Imidazole acetaldehyde c + NAD_c -> 2 H plus c + 4 Imidazoleacetate c + NADH_c in the cytosol. Imidazole acetaldeyde dehydrogenase (EC 1.2.1.3), encoded by GenBank_Aldehyde_Dehydrogenase_Clo1313_2911.
- L Glutamate c + imidazole acetol phosphate c -> 2 Oxoglutarate c + L histidinol phosphate c in the cytosol. Histidinol-phosphate transaminase (EC 2.6.1.9), encoded by GenBank_histidinol__phosphate_aminotransferase_Clo1313_0424 or GenBank_histidinol__phosphate_aminotransferase_Clo1313_1619.

Genes: GenBank_ribose__phosphate_pyrophosphokinase_Clo1313_0218, GenBank_histidyl__tRNA_synthetase_2_Clo1313_0421, GenBank_ATP_phosphoribosyltransferase_Clo1313_0422, GenBank_histidinol_dehydrogenase_Clo1313_0423, GenBank_aminoacyl__histidine_dipeptidase_Clo1313_0700, GenBank_histidinol_phosphate_phosphatase_HisJ_family_Clo1313_1499, GenBank_histidinol__phosphate_aminotransferase_Clo1313_0424, GenBank_histidinol__phosphate_aminotransferase_Clo1313_1619, GenBank_Imidazoleglycerol__phosphate_dehydratase_Clo1313_0425, GenBank_phosphoribosyl__ATP_diphosphatase_Clo1313_0430, GenBank_Aldehyde_Dehydrogenase_Clo1313_2911, GenBank_imidazole_glycerol_phosphate_synthase,_glutamine_amidotransferase_subunit_Clo1313_0427, GenBank_imidazoleglycerol_phosphate_synthase,_cyclase_subunit_Clo1313_0429, GenBank_phosphoribosylformimino__5__aminoimidazole_carboxamide_ribotide_isomerase_Clo1313_0428, GenBank_Pyridoxal__dependent_decarboxylase_Clo1313_0579

Subsystem: Histidine metabolism